One subsystem of Lactobacillus paralimentarius DSM 19674 (Tjmoutinho/Lactobacillus), a genome-scale metabolic model of Companilactobacillus paralimentarius: 38 reactions and 33 genes.
The model file names no subsystems; reactions are grouped by the subsystem or pathway that their identifiers have in BiGG, VMH, KEGG or MetaCyc, so a group may be only a fragment of its pathway.

- PRPP + HYXN => PPi + H+ + IMP in the cytosol. IMP:diphosphate phospho-D-ribosyltransferase (EC 2.4.2.8), encoded by 1423788_._3_._peg_._253.
- GTP + L-Aspartate + IMP => Phosphate + GDP + 2 H+ + Adenylosuccinate in the cytosol. IMP:L-aspartate ligase (GDP-forming) (EC 6.3.4.4), encoded by 1423788_._3_._peg_._755.
- Adenylosuccinate <=> AMP + Fumarate in the cytosol. N6-(1,2-dicarboxyethyl)AMP AMP-lyase (fumarate-forming) (EC 4.3.2.2), encoded by 1423788_._3_._peg_._2618 or 1423788_._3_._peg_._2618.
- SAICAR <=> H+ + Fumarate + AICAR in the cytosol. 1-(5'-Phosphoribosyl)-5-amino-4-(N-succinocarboxamide)-imidazole AMP-lyase (EC 4.3.2.2), encoded by 1423788_._3_._peg_._2618 or 1423788_._3_._peg_._2618.
- 10-Formyltetrahydrofolate + AICAR <=> Tetrahydrofolate + FAICAR in the cytosol. 10-Formyltetrahydrofolate:5'-phosphoribosyl-5-amino-4-imidazolecarboxamide formyltransferase (EC 2.1.2.3), encoded by 1423788_._3_._peg_._1250 and 1423788_._3_._peg_._1250.
- 10-Formyltetrahydrofolate + GAR <=> H+ + Tetrahydrofolate + N-Formyl-GAR in the cytosol. 10-Formyltetrahydrofolate:5'-phosphoribosylglycinamide formyltransferase (EC 2.1.2.2), encoded by 1423788_._3_._peg_._1251 or 1423788_._3_._peg_._1251.
- H2O + ATP + L-Glutamine + N-Formyl-GAR => ADP + Phosphate + L-Glutamate + H+ + 5'-Phosphoribosylformylglycinamidine in the cytosol. 5'-Phosphoribosylformylglycinamide:L-glutamine amido-ligase (ADP-forming) (EC 6.3.5.3), encoded by 1423788_._3_._peg_._1254 and 1423788_._3_._peg_._1255.
- ATP + 5'-Phosphoribosylformylglycinamidine <=> ADP + Phosphate + H+ + AIR in the cytosol. 2-(Formamido)-N1-(5-phosphoribosyl)acetamidine cyclo-ligase (ADP-forming) (EC 6.3.3.1), encoded by 1423788_._3_._peg_._1252 or 1423788_._3_._peg_._1252.
- H2O + IMP <=> FAICAR in the cytosol. IMP 1,2-hydrolase (decyclizing) (EC 2.1.2.3, 3.5.4.10), encoded by 1423788_._3_._peg_._1250 and 1423788_._3_._peg_._1250.
- H2O + NAD + IMP <=> NADH + H+ + XMP in the cytosol. IMP:NAD+ oxidoreductase (EC 1.1.1.205), encoded by 1423788_._3_._peg_._665.
- H2O + ATP => ADP + Phosphate + H+ in the cytosol. ATP phosphohydrolase (protein-secreting) (EC 3.6.1.15, 3.6.1.3, 3.6.1.5), encoded by 1423788_._3_._peg_._1035 or 1423788_._3_._peg_._203.
- H2O + Guanosine 3',5'-bis(diphosphate) => PPi + GDP in the cytosol. guanosine-3',5'-bis(diphosphate) 3'-diphosphohydrolase (EC 3.1.7.2), encoded by 1423788_._3_._peg_._2117.
- ATP + AMP + H+ <=> 2 ADP in the cytosol. ATP:AMP phosphotransferase (EC 2.7.4.3), encoded by 1423788_._3_._peg_._292.
- GTP + trdrd => H2O + dGTP + trdox in the cytosol. 2'-Deoxyguanosine 5'-triphosphate:oxydized-thioredoxin 2'-oxidoreductase (EC 1.17.4.2), encoded by 1423788_._3_._peg_._587.
- ATP + Deoxyguanosine <=> ADP + H+ + dGMP in the cytosol. ATP:deoxyguanosine 5'-phosphotransferase (EC 2.7.1.113), encoded by (1423788_._3_._peg_._2839 and 1423788_._3_._peg_._2839) or 1423788_._3_._peg_._2839.
- ATP + H+ + dGMP <=> ADP + dGDP in the cytosol. ATP:(d)GMP phosphotransferase (EC 2.7.4.12, 2.7.4.8), encoded by 1423788_._3_._peg_._1291 or 1423788_._3_._peg_._1291.
- PRPP + Adenine => PPi + AMP + H+ in the cytosol. AMP:diphosphate phospho-D-ribosyltransferase (EC 2.4.2.7, 2.4.2.8), encoded by 1423788_._3_._peg_._1218.
- H2O + L-Glutamine + PRPP => PPi + L-Glutamate + H+ + 5-Phosphoribosylamine in the cytosol. 5-phosphoribosylamine:diphosphate phospho-alpha-D-ribosyltransferase (glutamate-amidating) (EC 2.4.2.14), encoded by 1423788_._3_._peg_._1253.
- ATP + Glycine + 5-Phosphoribosylamine => ADP + Phosphate + H+ + GAR in the cytosol. 5-Phospho-D-ribosylamine:glycine ligase (ADP-forming) (EC 6.3.4.13), encoded by 1423788_._3_._peg_._1249.
- PRPP + Guanine => PPi + H+ + GMP in the cytosol. GMP:diphosphate 5-phospho-alpha-D-ribosyltransferase (EC 2.4.2.22, 2.4.2.7, 2.4.2.8), encoded by 1423788_._3_._peg_._253.
- NADPH + 2 H+ + GMP => NADP + NH3 + IMP in the cytosol. inosine-5'-phosphate:NADP+ oxidoreductase (aminating) (EC 1.6.6.8, 1.7.1.7), encoded by 1423788_._3_._peg_._1394.
- ATP + H+ + GMP <=> ADP + GDP in the cytosol. ATP:GMP phosphotransferase (EC 2.7.4.8), encoded by 1423788_._3_._peg_._1291 or 1423788_._3_._peg_._1291.
- ATP + L-Aspartate + 5'-Phosphoribosyl-4-carboxy-5-aminoimidazole => ADP + Phosphate + H+ + SAICAR in the cytosol. 1-(5-Phosphoribosyl)-5-amino-4-carboxyimidazole:L-aspartate ligase (ADP-forming) (EC 6.3.2.6), encoded by 1423788_._3_._peg_._1257 or 1423788_._3_._peg_._1252.
- H2O + ADPribose => AMP + 2 H+ + ribose-5-phosphate in the cytosol. ADPribose ribophosphohydrolase (EC 3.6.1.-, 3.6.1.13, 3.6.1.21), encoded by 1423788_._3_._peg_._1763.
- ATP + Deoxyadenosine <=> ADP + H+ + dAMP in the cytosol. ATP:deoxyadenosine 5'-phosphotransferase (EC 2.7.1.76), encoded by 1423788_._3_._peg_._2839 and 1423788_._3_._peg_._2839.
- ATP + H+ + dAMP <=> ADP + dADP in the cytosol. ATP:dAMP phosphotransferase (EC 2.7.4.11, 2.7.4.3), encoded by 1423788_._3_._peg_._292.
- ADP + trdrd => H2O + dADP + trdox in the cytosol. 2'-Deoxyadenosine 5'-diphosphate:oxidized-thioredoxin 2'-oxidoreductase (EC 1.17.4.1), encoded by 1423788_._3_._peg_._939 and 1423788_._3_._peg_._940 and 1423788_._3_._peg_._941.
- ATP + GTP <=> AMP + 2 H+ + Guanosine 5'-triphosphate,3'-diphosphate in the cytosol. ATP:GTP 3'-diphosphotransferase (EC 2.7.6.5), encoded by 1423788_._3_._peg_._2117 or (1423788_._3_._peg_._130 or 1423788_._3_._peg_._2765).
- ATP + Adenosine <=> ADP + AMP + H+ in the cytosol. ATP:adenosine 5'-phosphotransferase (EC 2.7.1.20, 2.7.1.74), encoded by 1423788_._3_._peg_._1357.
- GDP + trdrd => H2O + dGDP + trdox in the cytosol. 2'-Deoxyguanosine 5'-diphosphate:oxidized-thioredoxin 2'-oxidoreductase (EC 1.17.4.1), encoded by 1423788_._3_._peg_._939 and 1423788_._3_._peg_._940 and 1423788_._3_._peg_._941.
- H2O + 5-Hydroxyisourate => H+ + 5-Hydroxy-2-oxo-4-ureido-2,5-dihydro-1H-imidazole-5-carboxylate in the cytosol. 5-Hydroxyisourate amidohydrolase (EC 3.5.2.17), encoded by 1423788_._3_._peg_._1804.
- 5-Hydroxy-2-oxo-4-ureido-2,5-dihydro-1H-imidazole-5-carboxylate => CO2 + (R)-Allantoin in the cytosol. rxn04457, no gene assigned.
- H2O + H+ + Guanine => NH3 + XAN in the cytosol. Guanine aminohydrolase (EC 3.5.4.3), encoded by (1423788_._3_._peg_._1831 or 1423788_._3_._peg_._671) or 1423788_._3_._peg_._26.
- PRPP + XAN => PPi + H+ + XMP in the cytosol. XMP:pyrophosphate phosphoribosyltransferase (EC 2.4.2.22, 2.4.2.8), encoded by 1423788_._3_._peg_._253 or 1423788_._3_._peg_._2616.
- H2O + H+ + Deoxyadenosine => NH3 + Deoxyinosine in the cytosol. Deoxyadenosine aminohydrolase (EC 3.5.4.4), encoded by 1423788_._3_._peg_._26.
- H2O + H+ + Adenosine => NH3 + Inosine in the cytosol. Adenosine aminohydrolase (EC 3.5.4.4), encoded by 1423788_._3_._peg_._26.
- ATP + trdrd => H2O + dATP + trdox in the cytosol. 2'-Deoxyadenosine 5'-triphosphate:oxydized-thioredoxin 2'-oxidoreductase (EC 1.17.4.2), encoded by 1423788_._3_._peg_._587.
- ATP + GDP => ADP + GTP in the cytosol. ATP:GDP phosphotransferase (EC 2.7.4.6), no gene assigned.

Genes: 1423788_._3_._peg_._253, 1423788_._3_._peg_._1035, 1423788_._3_._peg_._203, 1423788_._3_._peg_._2618, 1423788_._3_._peg_._2117, 1423788_._3_._peg_._1394, 1423788_._3_._peg_._292, 1423788_._3_._peg_._587, 1423788_._3_._peg_._2839, 1423788_._3_._peg_._1218, 1423788_._3_._peg_._1253, 1423788_._3_._peg_._755, 1423788_._3_._peg_._1291, 1423788_._3_._peg_._1257, 1423788_._3_._peg_._1252, 1423788_._3_._peg_._2616, 1423788_._3_._peg_._1250, 1423788_._3_._peg_._1763, 1423788_._3_._peg_._1249, 1423788_._3_._peg_._939, 1423788_._3_._peg_._940, 1423788_._3_._peg_._941, 1423788_._3_._peg_._130, 1423788_._3_._peg_._2765, 1423788_._3_._peg_._665, 1423788_._3_._peg_._1254, 1423788_._3_._peg_._1255, 1423788_._3_._peg_._1357, 1423788_._3_._peg_._1804, 1423788_._3_._peg_._1831, 1423788_._3_._peg_._671, 1423788_._3_._peg_._26, 1423788_._3_._peg_._1251

Subsystem: Purine metabolism